1321939.6 (emmamglass/PATHGENN), a genome-scale metabolic model of Helicobacter pylori UM037: subsystems with one or two reactions
The model file names no subsystems; reactions are grouped by the subsystem or pathway that their identifiers have in BiGG, VMH, KEGG or MetaCyc, so a group may be only a fragment of its pathway.
Identifiers like hpys:HPSA20_1334 are KEGG genes, often of other species, which seem to stand in for this genome's matching genes.

1. Formamidase, EC 3.5.1.49
   H2O + Formamide -> NH3 + Formate  (cytosol)
   Genes: hpys:HPSA20_1334 or hhp:HPSH112_06170
2. (5-Glutamyl)-peptide:amino-acid 5-glutamyltransferase, EC 2.3.2.2
   L-3-Cyanoalanine + L-Glutamate <-> gamma-Glutamyl-beta-cyanoalanine + H2O  (cytosol)
   Genes: hpyi:K750_02855
Subsystem: Cyanoamino acid metabolism

1. Reduced Ferredoxin:Acetylene Oxidoreductase (Atp-Hydrolysing), EC 1.18.6.1
   Ethyne + H2O + ATP + H+ + Reducedferredoxin <-> Ethylene + ADP + Phosphate + Oxidizedferredoxin  (cytosol)
   Genes: mzi:HWN40_01995 or cfm:BJL90_12460
2. cis-3-Chloro-2-propene-1-ol:NAD+ oxidoreductase, EC 1.1.1.1
   cis-3-Chloro-2-propene-1-ol + NAD <-> cis-3-Chloroallyl aldehyde + NADH + H+  (cytosol)
   Genes: hya:HY04AAS1_1631
Subsystem: Chloroalkane and chloroalkene degradation

1. GALU, EC 2.7.7.9
   UTP + Glucose-1-phosphate <-> UDP-glucose + PPi  (cytosol)
   Genes: hpyi:K750_05540
Subsystem: Pentose and glucuronate interconversions

1. Propionate--Coa Ligase, EC 6.2.1.1, 6.2.1.17
   ATP + CoA + Propionate -> Propionyl-CoA + PPi + AMP + H+  (cytosol)
   Genes: lok:Loa_02491 or hpyi:K750_03580
Subsystem: beta-alanine biosynthesis II

1. Cmp-3-Deoxy-D-Manno-Oct-2-Ulosonate:(Kdo)2-Lipid Iva 3-Deoxy-D-Manno-Oct-2-Ulosonate Transferase [(2->8) Glycosidic Bond-Forming], EC 2.4.99.14
   CMP-KDO + kdo2-lipid iva <-> Kdo3-lipid IVA + CMP + H+  (cytosol)
   Genes: hhl:Halha_2401 or hor:Hore_18890 or aace:A0U92_05830 or hpyi:K750_06585
Subsystem: Kdo transfer to lipid IVA III (Chlamydia)

1. N-Acetyl-D-galactosaminyl-(N-acetylneuraminyl)-D-galactosyl-D- glucosylceramide N-acetylhexosaminohydrolase, EC 3.2.1.52
   GM2 + H2O <-> N-Acetyl-beta-D-galactosamine + GM3  (cytosol)
   Genes: gdj:Gdia_1396
Subsystem: Glycosphingolipid biosynthesis - ganglio series

1. ATP:molybdopterin adenylyltransferase, EC 2.7.7.75
   Molybdopterin + ATP <-> 5'-O-{[({[(5aR,8R,9aR)-2-amino-4-oxo-6-sulfanyl-7-sulfido-3,5,5a,8,9a,10-hexahydro-4H-pyrano[3,2-g]pteridin-8-yl]methoxy}phosphinato)oxy]phosphinato}adenosine + PPi  (cytosol)
   Genes: hhq:HPSH169_04100
2. Adenylyl-Molybdopterin:Molybdate Molybdate Transferase (Amp-Forming), EC 2.10.1.1
   Molybdate + 5'-O-{[({[(5aR,8R,9aR)-2-amino-4-oxo-6-sulfanyl-7-sulfido-3,5,5a,8,9a,10-hexahydro-4H-pyrano[3,2-g]pteridin-8-yl]methoxy}phosphinato)oxy]phosphinato}adenosine + H+ <-> Mo-molybdopterin + H2O + AMP  (cytosol)
   Genes: hpyi:K750_07685 or fpl:Ferp_1948 or aai:AARI_04680
Subsystem: molybdenum cofactor biosynthesis

1. L-Aspartate 1-Carboxy-Lyase (Beta-Alanine-Forming), EC 4.1.1.11, 4.1.1.15
   L-Aspartate + H+ -> beta-Alanine + CO2  (cytosol)
   Genes: hcn:HPB14_00165 or hey:MWE_1561
2. Pantoate:Beta-Alanine Ligase (Amp-Forming), EC 6.3.2.1
   Pantoate + ATP + beta-Alanine -> PAN + PPi + AMP + 2 H+  (cytosol)
   Genes: hpyi:K750_00145
Subsystem: beta-Alanine metabolism

1. 4-oxalocrotonate tautomerase, EC 5.3.2.-, 5.3.2.6
   2-Hydroxymuconate <-> 4-Oxalocrotonate  (cytosol)
   Genes: hpy:HP0924
Subsystem: Benzoate degradation

1. 2-Hydroxy-5-Methyl-Cis,Cis-Muconate 2-Oxo-5-Methyl-Cis-Muconate Isomerase, EC 5.3.2.-
   2-Hydroxy-5-methyl-cis,cis-muconate <-> 2-Oxo-5-methyl-cis-muconate  (cytosol)
   Genes: hpy:HP0924
Subsystem: Xylene degradation

1. 4-amino-5-aminomethyl-2-methylpyrimidine aminohydrolase, EC 3.5.99.2
   NH3 + Toxopyrimidine -> (4-amino-2-methylpyrimidin-5-yl)methanaminium + H2O + H+  (cytosol)
   Genes: hpyi:K750_02030
Subsystem: base-degraded thiamine salvage

1. rxn07573, EC 1.1.1.-
   3-Oxostearoyl-CoA + NADPH + H+ <-> 3-Hydroxystearoyl-CoA + NADP  (cytosol)
   Genes: pmx:PERMA_1399 or hph:HPLT_02785
Subsystem: Biosynthesis of unsaturated fatty acids

1. Glu-Trna(Gln):L-Glutamine Amido-Ligase(Adp-Forming), EC 6.3.5.7
   Glu-tRNA(Gln) + H2O + ATP + L-Glutamine <-> Gln-tRNA(Gln) + ADP + Phosphate + L-Glutamate + H+  (cytosol)
   Genes: hpyi:K750_04785 or hpyi:K750_05605 or hpyi:K750_06675
2. Asp-tRNA(Asn):L-glutamine amido-ligase (ADP-forming), EC 6.3.5.6
   Asn-tRNA(Asn) + ADP + Phosphate + L-Glutamate + 2 H+ <-> Asp-tRNA(Asn) + H2O + ATP + L-Glutamine  (cytosol)
   Genes: hpyi:K750_04785 or hpyi:K750_05605 or hpyi:K750_06675
Subsystem: Aminoacyl-tRNA biosynthesis

1. Succinyl-Coa:Acetoacetate Coa-Transferase, EC 2.8.3.5
   Acetoacetate + Succinyl-CoA <-> Acetoacetyl-CoA + Succinate  (cytosol)
   Genes: bfv:C628_06315 or hpyi:K750_05740 or hpyi:K750_05735
Subsystem: Synthesis and degradation of ketone bodies

1. beta-D-Glucose 1-phosphate 1,6-phosphomutase, EC 5.4.2.6
   beta-D-Glucose 1-phosphate <-> beta-D-Glucose 6-phosphate  (cytosol)
   Genes: dds:Ddes_2045
2. UDP glucuronic epimerase, EC 5.1.3.6
   UDPglucuronate <-> UDPgalacturonate  (cytosol)
   Genes: deo:CAY53_10930
Subsystem: Starch and sucrose metabolism

1. Transketolase, Putative, EC 2.2.1.1
   D-fructose-6-phosphate + Glyceraldehyde3-phosphate <-> D-Xylulose5-phosphate + D-Erythrose4-phosphate  (cytosol)
   Genes: hpyi:K750_03370
2. Sedoheptulose 1,7-Bisphosphate D-Glyceraldehyde-3-Phosphate-Lyase, EC 4.1.2.-, 4.1.2.13
   Glycerone-phosphate + D-Erythrose4-phosphate <-> Sedoheptulose 1,7-bisphosphate  (cytosol)
   Genes: hpyi:K750_07660
Subsystem: Carbon fixation in photosynthetic organisms

1. Udp-N-Acetyl-D-Glucosamine:Undecaprenyl-Phosphate N-Acetyl-D-Glucosamine Phosphotransferase, EC 2.7.8.33
   Undecaprenylphosphate + UDP-N-acetylglucosamine <-> Undecaprenyl diphospho N-acetyl-glucosamine + UMP  (cytosol)
   Genes: hen:HPSNT_07930
Subsystem: enterobacterial common antigen biosynthesis

1. Benzoyl-Coa,Nadph:Oxygen Oxidoreductase (2,3-Hydroxylating), EC 1.14.12.21, 1.14.13.208
   Benzoyl-CoA + NADPH + O2 + H+ -> 2,3-Dihydro-2,3-dihydroxybenzoyl-CoA + H2O + NADP  (cytosol)
   Genes: ppk:U875_06790
Subsystem: benzoyl-CoA degradation I (aerobic)

1. phenylacrylic acid decarboxylase, EC 4.1.1.-
   4-Coumarate + H+ -> 4-Vinylphenol + CO2  (cytosol)
   Genes: hpa:HPAG1_1437 or hpyi:K750_09015
2. rxn02415, EC 4.1.1.-
   Caffeate + H+ -> 3,4-Dihydroxystyrene + CO2  (cytosol)
   Genes: hpa:HPAG1_1437 or hpyi:K750_09015
Subsystem: Phenylpropanoid biosynthesis

1. Hydorogen-peroxide:hydrogen-peroxide oxidoreductase, EC 1.11.1.21, 1.11.1.6
   2 3-Hydroxyanthranilate + 4 O2 -> 2 O2- + Cinnavalininate + 2 H2O2 + 2 H+  (cytosol)
   Genes: hpyi:K750_03890 or hpyi:K750_04580
2. Indole Acetamide Hydrolase, EC 3.5.1.4
   Indole-3-acetamide + H2O -> Indoleacetate + NH3  (cytosol)
   Genes: vei:Veis_0353 or hpyi:K750_03045
Subsystem: Tryptophan metabolism

1. ALAR, EC 5.1.1.1
   L-Alanine <-> D-Alanine  (cytosol)
   Genes: hpyi:K750_06500
2. ALAALAr, EC 6.3.2.4
   2 D-Alanine + ATP -> ADP + Phosphate + H+ + Ala-Ala  (cytosol)
   Genes: hpyi:K750_06145
Subsystem: D-Alanine metabolism

1. 4-epimerase, EC 5.1.3.2
   UDP-glucose <-> UDP-galactose  (cytosol)
   Genes: hpyi:K750_07070
Subsystem: Galactose metabolism

1. 3'-Phospho-5'-Adenylyl Sulfate 3'-Phosphohydrolase, EC 3.1.3.7
   H2O + 3-phosphoadenylylsulfate -> Phosphate + APS  (cytosol)
   Genes: capn:CBG49_08815
2. dimethyl sulfide:menaquinone oxidoreductase, EC 1.8.5.3
   Methyl sulfide + H2O + mql7 <-> DMSO + Menaquinol  (cytosol)
   Genes: baci:B1NLA3E_19170
Subsystem: Sulfur metabolism

1. 1-deoxy-1-imino-D-erythrose 4-phosphate synthase, EC 2.2.1.1
   ribose-5-phosphate + Aminofructose 6-phosphate <-> Iminoerythrose 4-phosphate + Sedoheptulose7-phosphate  (cytosol)
   Genes: hpyi:K750_03370
Subsystem: Biosynthesis of ansamycins

1. D-Arabinose-5-Phosphate Aldose-Ketose-Isomerase, EC 5.3.1.13
   D-Ribulose5-phosphate <-> D-Arabinose5-phosphate  (cytosol)
   Genes: hpyi:K750_01320
Subsystem: superpathway of (Kdo)2-lipid A biosynthesis

1. Perillyl-alcohol:NAD+ oxidoreductase, EC 1.1.1.144
   Perillyl alcohol + NAD <-> Perillaldehyde + NADH + H+  (cytosol)
   Genes: ag:AAC25032
Subsystem: Limonene and pinene degradation

1. Carbonic acid hydro-lyase, EC 4.2.1.1
   H+ + H2CO3 <-> H2O + CO2  (cytosol)
   Genes: arq:BWQ92_12045 or hpyi:K750_00155 or asip:AQUSIP_11000 or hpyi:K750_02505
Subsystem: cyanate degradation

1. Acrylamidase, EC 3.5.1.4
   Acrylamide + H2O -> Acrylate + NH3  (cytosol)
   Genes: vei:Veis_0353 or hpyi:K750_03045
Subsystem: Styrene degradation

1. Sulfatide sulfohydrolase, EC 3.1.6.1, 3.1.6.8
   Sulfatide + H2O <-> Cerebroside + Sulfate + H+  (cytosol)
   Genes: vir:X953_15095
Subsystem: Sphingolipid metabolism

1. Estrone 3-sulfate sulfohydrolase, EC 3.1.6.1, 3.1.6.2
   Estrone 3-sulfate + H2O -> Estrone + Sulfate + H+  (cytosol)
   Genes: vir:X953_15095
Subsystem: Steroid hormone biosynthesis

1. Trichloroethanol:NAD+ oxidoreductase, EC 1.1.1.1
   Chloral hydrate + NADH + H+ <-> Trichloroethanol + H2O + NAD  (cytosol)
   Genes: hya:HY04AAS1_1631
Subsystem: Metabolism of xenobiotics by cytochrome P450

1. Alcohol:Nad+ Oxidoreductase, EC 1.1.1.1
   (2-Naphthyl)methanol + NAD <-> 2-Naphthaldehyde + NADH + H+  (cytosol)
   Genes: hya:HY04AAS1_1631
2. 1-Hydroxymethylnaphthalene:Nad+ Oxidoreductase, EC 1.1.1.1
   1-Naphthalenemethanol + NAD <-> 1-Naphthaldehyde + NADH + H+  (cytosol)
   Genes: hya:HY04AAS1_1631
Subsystem: Naphthalene degradation

1. primary_alcohol:NAD+ oxidoreductase, EC 1.1.1.1, 1.1.1.71
   1-Alcohol + NAD <-> RCHO + NADH + H+  (cytosol)
   Genes: hya:HY04AAS1_1631
2. Acetyl-Coa C-Acyltransferase, Putative / 3-Ketoacyl-Coa Thiolase, Putative, EC 2.3.1.9
   2 Acetyl-CoA <-> CoA + Acetoacetyl-CoA  (cytosol)
   Genes: hpyi:K750_05730
Subsystem: Fatty Acid Degradation

1. 3,4-Dihydroxyphenylglycolaldehyde Reductase, EC 1.1.1.1
   3,4-Dihydroxymandelaldehyde + NADH + H+ <-> 3,4-Dihydroxyphenylethyleneglycol + NAD  (cytosol)
   Genes: hya:HY04AAS1_1631
2. L-Tyrosine Ammonia-Lyase (Trans-P-Hydroxycinnamate-Forming), EC 4.3.1.23, 4.3.1.25
   L-Tyrosine -> 4-Coumarate + NH3  (cytosol)
Subsystem: Tyrosine metabolism

1. Retinol Dehydrogenase, EC 1.1.1.1, 1.1.1.105
   Retinol + NAD <-> Retinal + NADH + H+  (cytosol)
   Genes: hya:HY04AAS1_1631
Subsystem: Retinol metabolism

1. Acetyl-Coa C-Acyltransferase, Putative / 3-Ketoacyl-Coa Thiolase, Putative, EC 2.3.1.16, 2.3.1.9
   Butyryl-CoA + Acetyl-CoA <-> 3-Oxohexanoyl-CoA + CoA  (cytosol)
   Genes: hpyi:K750_05730
Subsystem: Fatty acid elongation

1. D-Chiro-Inositol:Nad+ Oxidoreductase, EC 1.1.1.18, 1.1.1.369
   (+)-chiro-inositol + NAD <-> (2R,3R,4S,5S,6R)-2,3,4,5,6-pentahydroxycyclohexanone + NADH + H+  (cytosol)
   Genes: bsau:DWV08_14330
Subsystem: Inositol phosphate metabolism

1. myo-Inositol:NAD+ 2-oxidoreductase, EC 1.1.1.18
   L-Inositol + NAD <-> 2-Inosose + NADH + H+  (cytosol)
   Genes: bsau:DWV08_14330
2. Hexokinase, EC 2.7.1.1, 2.7.1.2
   D-Glucose + ATP <-> ADP + H+ + D-glucose-6-phosphate  (cytosol)
   Genes: hph:HPLT_05460
Subsystem: Streptomycin biosynthesis

1. O3-Acetyl-L-serine acetate-lyase (adding hydrogen sulfide), EC 2.5.1.47
   O-Acetyl-L-serine + Selenide <-> Selenocysteine + Acetate  (cytosol)
   Genes: hpyi:K750_09480
Subsystem: superpathway of seleno-compound metabolism

1. S-Methyl-5'-Thioadenosine Amidohydrolase, EC 3.5.4.31
   H2O + H+ + 5-Methylthioadenosine <-> 5'-Deoxy-5'-methylthioinosine + NH3  (cytosol)
   Genes: mig:Metig_0166
Subsystem: S-methyl-5'-thioadenosine degradation III

1. RXN-8871, EC 3.5.1.-
   H2O + 4-Coumarate -> Acetate + p-Hydroxybenzaldehyde  (cytosol)
Subsystem: vanillin biosynthesis I

1. 4-hydroxybenzaldehyde:NAD+ oxidoreductase, EC 1.2.1.28, 1.2.1.64
   p-Hydroxybenzaldehyde + H2O + NAD -> NADH + 2 H+ + 4-Hydroxybenzoate  (cytosol)
Subsystem: Toluene degradation

1. PYRDC, EC 4.1.1.1
   Pyruvate + H+ -> CO2 + Acetaldehyde  (cytosol)
Subsystem: pyruvate fermentation to ethanol II

1. RXN-9458.ce
   2 Fe2+ [extracellular] -> 2 Fe2+ [cytosol]
Subsystem: iron reduction and absorption

1. Ethanolamine ammonia-lyase, EC 4.3.1.7
   Aminoethanol -> NH3 + Acetaldehyde  (cytosol)
Subsystem: ethanolamine utilization

1. L-Lysine 2,3-aminomutase, EC 5.4.3.2
   L-Lysine -> L-beta-Lysine  (cytosol)
Subsystem: Lysine degradation

1. L-alanine transport via diffusion (extracellular to periplasm)
   L-Alanine [extracellular] -> L-Alanine [cytosol]
Subsystem: C4 photosynthetic carbon assimilation cycle, NAD-ME type